A KEGG organism pathway
Organism: Bdellovibrio sp. KM01 (Prokaryotes > Bacteria > Bdellovibrionota > Bdellovibrio)
Projected from a reference pathway through KEGG orthologs, so not all of it need apply to this organism.

[Genes]
  HW988_04240: Ku protein [K10979]
  ligD (HW988_04250): DNA ligase D [K01971; EC 6.5.1.1]

The pathway described above: Non-homologous end-joining - Bdellovibrio sp. KM01
KEGG pathway bdk03450
Class: Genetic Information Processing > Replication and repair
